One subsystem of AGORA2 Mycobacterium avium subsp avium ATCC 25291, a genome-scale metabolic model of Mycobacterium avium subsp avium ATCC 25291, version 2.01: 4 reactions and 4 genes.
Reactions are grouped by the subsystem they have in other AGORA2 strains.

- Adenine + 5-Phospho-alpha-D-ribose 1-diphosphate → AMP + Diphosphate in the cytoplasm. Adenine Phosphoribosyltransferase (EC 2.4.2.7, 2.4.2.8), encoded by g.2261.peg.2199.
- Guanine + 5-Phospho-alpha-D-ribose 1-diphosphate → GMP + Diphosphate in the cytoplasm. Guanine Phosphoribosyltransferase (EC 2.4.2.22, 2.4.2.7, 2.4.2.8), encoded by g.2261.peg.587.
- Hypoxanthine + 5-Phospho-alpha-D-ribose 1-diphosphate → IMP + Diphosphate in the cytoplasm. Hypoxanthine Phosphoribosyltransferase (Hypoxanthine) (EC 2.4.2.8), encoded by g.2261.peg.587.
- 5-Phospho-alpha-D-ribose 1-diphosphate + uracil → Diphosphate + UMP in the cytoplasm. uracil phosphoribosyltransferase (EC 2.4.2.9), encoded by (g.2261.peg.2082 or g.2261.peg.2379) and g.2261.peg.2082.

Genes: g.2261.peg.2199, g.2261.peg.587, g.2261.peg.2082, g.2261.peg.2379

Subsystem: Nucleotide salvage pathway